SRR9220596.asm1 (Gibbons-Lab/2021_microbiome_course_data): Transport, solvent extrusion
Organism: an organism or community that the file does not name
19 reactions and 11 genes.
The model file names no subsystems; reactions are grouped by the subsystem or pathway that their identifiers have in BiGG, VMH, KEGG or MetaCyc, so a group may be only a fragment of its pathway.

reaction | equation | compartment | EC | gene rule | PMID
APCt5: Ampicilin  transport out via proton antiport TtgABC system  cytoplasmexternal | Ampicillin [cytosol] + H+ [periplasm] => Ampicillin [extracellular space] + H+ [cytosol] | several | - | (k141_130_4 and k141_180_3 and k141_180_4) or (k141_168_108 and k141_168_109 and k141_168_110) | -
APCt6: Ampicilin  transport out via proton antiport TtgABC system  periplasmexternal | Ampicillin [periplasm] + H+ [periplasm] => Ampicillin [extracellular space] + H+ [cytosol] | several | - | (k141_130_4 and k141_180_3 and k141_180_4) or (k141_168_108 and k141_168_109 and k141_168_110) | -
CMt2ex: Chloramphenicol extrusion | Chloramphenicol [cytosol] + H+ [periplasm] => Chloramphenicol [extracellular space] + H+ [cytosol] | several | - | (k141_130_4 and k141_180_3 and k141_180_4) or (k141_168_108 and k141_168_109 and k141_168_110) | -
CMtexabc: Chloramphenicol extrusion via ABC system | ATP [cytosol] + Chloramphenicol [cytosol] + H2O [cytosol] => ADP [cytosol] + Chloramphenicol [extracellular space] + H+ [cytosol] + Phosphate [cytosol] | several | - | k141_175_4 | -
FALDep: Formaldehyde extrusion pump | Formaldehyde [cytosol] + H+ [periplasm] => Formaldehyde [extracellular space] + H+ [cytosol] | several | - | k141_138_6 and k141_168_173 | -
FALDtpp2: Formaldehyde extrusion  pp | Formaldehyde [cytosol] + H+ [periplasm] => Formaldehyde [periplasm] + H+ [cytosol] | several | - | k141_0_296 | -
IND3ACtpp: Indole 3 acetic acid export  periplasm | H+ [periplasm] + Indole 3 acetate [cytosol] => H+ [cytosol] + Indole 3 acetate [periplasm] | several | - | - | -
INDOLEt5: Indole transport out via proton antiport  cytosolexternal | H+ [periplasm] + Indole [cytosol] => H+ [cytosol] + Indole [extracellular space] | several | - | (k141_130_4 and k141_180_3 and k141_180_4) or (k141_168_108 and k141_168_109 and k141_168_110) | -
INDOLEt6: Indole transport out via proton antiport  periplasmexternal | H+ [periplasm] + Indole [periplasm] => H+ [cytosol] + Indole [extracellular space] | several | - | (k141_130_4 and k141_180_3 and k141_180_4) or (k141_168_108 and k141_168_109 and k141_168_110) | -
MXYLt5: M xylene  transport out via proton antiport  cytosolexternal | H+ [periplasm] + M-Xylene [cytosol] => H+ [cytosol] + M-Xylene [extracellular space] | several | - | (k141_130_4 and k141_180_3 and k141_180_4) or (k141_168_108 and k141_168_109 and k141_168_110) | -
MXYLt6: M xylene transport out via proton antiport  periplasmexternal | H+ [periplasm] + M-Xylene [periplasm] => H+ [cytosol] + M-Xylene [extracellular space] | several | - | (k141_130_4 and k141_180_3 and k141_180_4) or (k141_168_108 and k141_168_109 and k141_168_110) | -
PEALtabc: Phenylethanol extrusiont via ABC system | ATP [cytosol] + H2O [cytosol] + Phenylethyl alcohol [cytosol] => ADP [cytosol] + H+ [cytosol] + Phenylethyl alcohol [extracellular space] + Phosphate [cytosol] | several | - | k141_175_4 | -
PXYLt5: P xylene  transport out via proton antiport  cytosolexternal | H+ [periplasm] + P-methyltoluene [cytosol] => H+ [cytosol] + P-methyltoluene [extracellular space] | several | - | (k141_130_4 and k141_180_3 and k141_180_4) or (k141_168_108 and k141_168_109 and k141_168_110) | -
PXYLt6: P xylene transport out via proton antiport  periplasmexternal | H+ [periplasm] + P-methyltoluene [periplasm] => H+ [cytosol] + P-methyltoluene [extracellular space] | several | - | (k141_130_4 and k141_180_3 and k141_180_4) or (k141_168_108 and k141_168_109 and k141_168_110) | -
TOLt5: Toluene  transport out via proton antiport  cytosolexternal | H+ [periplasm] + Toluene [cytosol] => H+ [cytosol] + Toluene [extracellular space] | several | - | (k141_130_4 and k141_180_3 and k141_180_4) or (k141_168_108 and k141_168_109 and k141_168_110) | -
TOLt7: Toluene  transport out via proton antiport  cytosolperiplasm | H+ [periplasm] + Toluene [cytosol] => H+ [cytosol] + Toluene [periplasm] | several | - | k141_6_85 | -
TOLt6: Toluene transport out via proton antiport  periplasmexternal | H+ [periplasm] + Toluene [periplasm] => H+ [cytosol] + Toluene [extracellular space] | several | - | (k141_130_4 and k141_180_3 and k141_180_4) or (k141_168_108 and k141_168_109 and k141_168_110) | -
TTRCYCt5: Tetracycline transport via TtgABC  system | H+ [periplasm] + Tetracycline [cytosol] => H+ [cytosol] + Tetracycline [extracellular space] | several | - | (k141_130_4 and k141_180_3 and k141_180_4) or (k141_168_108 and k141_168_109 and k141_168_110) | -
TTRCYCt7pp: Tetracycline Efflux  MSF | H+ [periplasm] + Tetracycline [cytosol] => H+ [cytosol] + Tetracycline [periplasm] | several | - | k141_6_85 | -